Path2Models BMID000000140585: Glutathione metabolism
Organism: Francisella tularensis subsp. tularensis (strain WY96-3418)
13 reactions and 10 genes.
The model assigns no subsystems; reactions are grouped by the KEGG pathway of their KEGG reaction, so a group may be only a fragment of its pathway. Arrows are two-way because the pipeline did not curate directions.

reaction | equation | compartment | EC | gene rule | PMID
S-adenosylmethioninamine:spermidine 3-aminopropyltransferase | H(+) + 5'-S-methyl-5'-thioadenosine + spermine(4+) <=> spermidine(3+) + S-adenosylmethioninaminium | intracellular | 2.5.1.16, 2.5.1.22 | FTW_1643 | -
S-adenosylmethioninamine:putrescine 3-aminopropyltransferase | H(+) + spermidine(3+) + 5'-S-methyl-5'-thioadenosine <=> putrescine + S-adenosylmethioninaminium | intracellular | 2.5.1.16 | FTW_1643 | -
S-adenosylmethioninamine:cadaverine 3-aminopropyltransferase | H(+) + 5'-S-methyl-5'-thioadenosine + aminopropylcadaverine <=> S-adenosylmethioninaminium + cadaverine | intracellular | 2.5.1.16 | FTW_1643 | -
(5-Glutamyl)-peptide:amino-acid 5-glutamyltransferase | H2O + R-S-Glutathione <=> H(+) + R-S-Cysteinylglycine + L-glutamate | intracellular | 2.3.2.2 | FTW_1228 | -
R04951 | H2O + R-S-Cysteinylglycine <=> S-alkyl-L-cysteine + glycine | intracellular | 3.4.11.1, 3.4.11.2, 3.4.11.23, 3.4.13.- | FTW_2012 or FTW_1400 or FTW_1484 | -
gamma-L-glutamyl-L-cysteine:glycine ligase (ADP-forming) | H(+) + glutathione + ADP + phosphate <=> glycine + ATP + L-gamma-glutamyl-L-cysteinate(1-) | intracellular | 6.3.2.3 | FTW_0819 | -
L-glutamate:L-cysteine gamma-ligase (ADP-forming) | H(+) + L-gamma-glutamyl-L-cysteinate(1-) + ADP + phosphate <=> ATP + L-cysteine zwitterion + L-glutamate | intracellular | 6.3.2.2 | FTW_1701 | -
L-cysteinylglycine dipeptidase | H2O + L-cysteinylglycine <=> glycine + L-cysteine zwitterion | intracellular | 3.4.11.1, 3.4.11.2, 3.4.11.23, 3.4.13.-, 3.4.13.18, 3.4.13.3 | FTW_2012 or FTW_1400 or FTW_1484 | -
glutathione gamma-glutamylaminopeptidase | H2O + glutathione <=> L-cysteinylglycine + L-glutamate | intracellular | 2.3.2.2, 3.4.11.4, 3.4.19.13 | FTW_1228 | -
glutathione:L-amino-acid 5-glutamyltransferase | H(+) + an L-amino acid + glutathione <=> 5-L-glutamyl amino acid + L-cysteinylglycine | intracellular | 2.3.2.2 | FTW_1228 | -
Isocitrate:NADP+ oxidoreductase (decarboxylating) | CO(2) + 2-oxoglutarate + NADPH <=> NADP(+) + isocitrate(3-) | intracellular | 1.1.1.42 | FTW_0405 | -
glutathione:NADP+ oxidoreductase | H(+) + glutathione disulfide(2-) + NADPH <=> NADP(+) + 2 glutathione | intracellular | 1.6.4.2, 1.8.1.7 | FTW_0853 | -
glutathione:hydrogen-peroxide oxidoreductase | hydrogen peroxide + 2 glutathione <=> glutathione disulfide(2-) + 2 H2O | intracellular | 1.11.1.9 | FTW_0638 | -

Genes: FTW_1643, FTW_2012, FTW_1400, FTW_1484, FTW_1228, FTW_0638, FTW_0405, FTW_0819, FTW_1701, FTW_0853